Saccharomyces cerevisiae_ActSeekN-M-2459.900716071449 (SandraCastilloPriego/CarveFungi): Cysteine and methionine metabolism
Organism: Saccharomyces cerevisiae
14 reactions and 18 genes.
The model file names no subsystems; reactions are grouped by the subsystem or pathway that their identifiers have in BiGG, VMH, KEGG or MetaCyc, so a group may be only a fragment of its pathway.

1. Acetyl-CoA:L-homoserine O-acetyltransferase (2.3.1.31) (UF00989_C)
   acetyl-CoA(4-) + L-homoserine zwitterion <=> O-acetyl-L-homoserine zwitterion + coenzyme A(4-)  (cytosol)
   KEGG R01776

2. O-acetyl-L-homoserine:hydrogen sulfide S-(3-amino-3-carboxypropyl)transferase (2.5.1.49) (UF01168_C)
   O-acetyl-L-homoserine zwitterion + hydrogen sulfide => acetate + H+ + L-homocysteine zwitterion  (cytosol)
   Genes: NP_013406.1
   KEGG R01287

3. S-Adenosyl-L-methionine:L-homocysteine S-methyltransferase (2.1.1.10) (UF00824_C)
   S-adenosyl-L-methionine zwitterion + L-homocysteine zwitterion => S-adenosyl-L-homocysteine zwitterion + 2 H+ + L-methionine zwitterion  (cytosol)
   Genes: NP_015050.1 or NP_013038.1
   KEGG R00650

4. ATP:L-methionine S-adenosyltransferase (2.5.1.6) (UF01170_C)
   ATP(4-) + H2O + L-methionine zwitterion => S-adenosyl-L-methionine zwitterion + phosphate + diphosphate(3-)  (cytosol)
   Genes: NP_013281.1 or NP_010790.3
   KEGG R00177

5. S-adenosyl-L-methionine carboxy-lyase [S-adenosyl 3-(methylsulfanyl)propylamine-forming] (4.1.1.50) (UF01908_C)
   S-adenosyl-L-methionine zwitterion + H+ => S-adenosylmethioninaminium + CO2  (cytosol)
   Genes: NP_014590.1
   KEGG R00178

6. S-adenosylmethioninamine:spermidine 3-aminopropyltransferase (2.5.1.16|2.5.1.22) (UF01154_C)
   S-adenosylmethioninaminium + spermidine(3+) => 5'-S-methyl-5'-thioadenosine + H+ + spermine(4+)  (cytosol)
   Genes: NP_015394.1 or NP_013247.1
   KEGG R02869

7. S-methyl-5'-thioadenosine:phosphate S-methyl-5-thio-D-ribosyl-transferase (2.4.2.28) (UF01131_C)
   5'-S-methyl-5'-thioadenosine + phosphate => S-methyl-5-thio-alpha-D-ribose 1-phosphate(2-) + adenine  (cytosol)
   Genes: NP_013117.1
   KEGG R01402

8. 5-methylthio-5-deoxy-D-ribose-1-phosphate ketol-isomerase (5.3.1.23) (UF02166_C)
   S-methyl-5-thio-alpha-D-ribose 1-phosphate(2-) <=> S-methyl-5-thio-D-ribulose 1-phosphate(2-)  (cytosol)
   Genes: NP_015443.1
   KEGG R04420

9. S-methyl-5-thio-D-ribulose-1-phosphate hydro-lyase (4.2.1.109) (UF01967_C)
   S-methyl-5-thio-D-ribulose 1-phosphate(2-) => 5-(methylsulfanyl)-2,3-dioxopentyl phosphate(2-) + H2O  (cytosol)
   Genes: NP_012558.3
   KEGG R07392

10. 5-(methylthio)-2,3-dioxopentyl-phosphate phosphohydrolase (isomerizing) (3.1.3.77) (UF01671_C)
   5-(methylsulfanyl)-2,3-dioxopentyl phosphate(2-) + H2O => 1,2-dihydroxy-5-(methylthio)pent-1-en-3-one + phosphate  (cytosol)
   Genes: NP_010876.2
   KEGG R07395

11. 1,2-dihydroxy-5-(methylthio)pent-1-en-3-one:oxygen oxidoreductase (formate-forming) (UF03571_C), EC 1.13.11.54
   1,2-dihydroxy-5-(methylthio)pent-1-en-3-one + dioxygen => 4-methylthio-2-oxobutanoate + formate + 2 H+  (cytosol)
   Genes: NP_013722.1
   KEGG R07364

12. L-methionine:2-oxo-acid aminotransferase (UF01225_C), EC 2.6.1.5, 2.6.1.57
   2-oxoglutarate + L-methionine zwitterion <=> 4-methylthio-2-oxobutanoate + L-glutamate  (cytosol)
   Genes: NP_012005.1
   KEGG R07396

13. L-serine hydro-lyase (4.3.1.17) (UF02129_C)
   L-serine zwitterion <=> dehydroalanine + H2O  (cytosol)
   Genes: NP_001018030.1
   KEGG R00590

14. L-cysteine hydrogen-sulfide-lyase (deaminating pyruvate-forming) (4.4.1.1) (UF02144_C)
   L-cysteine zwitterion + H2O => hydrogen sulfide + ammonium + pyruvate  (cytosol)
   Genes: NP_009390.1 or NP_011980.1 or NP_116714.1
   KEGG R00782